Lactobacillus plantarum strain 299v (Tjmoutinho/Lactobacillus): Pantothenate and CoA biosynthesis
Organism: Lactiplantibacillus plantarum
11 reactions and 8 genes.
The model file names no subsystems; reactions are grouped by the subsystem or pathway that their identifiers have in BiGG, VMH, KEGG or MetaCyc, so a group may be only a fragment of its pathway.

1. ATP:pantothenate 4'-phosphotransferase (rxn12510_c), EC 2.7.1.33
   ATP + PAN ⇌ ADP + H+ + 4-phosphopantothenate  (cytosol)
   Genes: 1590_._349_._peg_._2617 or 1590_._349_._peg_._2617

2. (R)-4'-Phosphopantothenate:L-cysteine ligase (rxn09177_c), EC 6.3.2.5
   CTP + L-Cysteine + 4-phosphopantothenate → PPi + CMP + 2 H+ + (R)-4'-Phosphopantothenoyl-L-cysteine  (cytosol)
   Genes: 1590_._349_._peg_._178

3. ATP:pantothenate 4'-phosphotransferase (rxn03047_c), EC 2.7.1.33
   ATP + N-Pantothenoylcysteine ⇌ ADP + H+ + (R)-4'-Phosphopantothenoyl-L-cysteine  (cytosol)
   Genes: 1590_._349_._peg_._2617

4. N-[(R)-4'-Phosphopantothenoyl]-L-cysteine carboxy-lyase (rxn02341_c), EC 4.1.1.36
   H+ + (R)-4'-Phosphopantothenoyl-L-cysteine → CO2 + Phosphopantetheine  (cytosol)
   Genes: 1590_._349_._peg_._178 and 1590_._349_._peg_._178

5. ATP:pantetheine-4'-phosphate adenylyltransferase (rxn02175_c), EC 2.7.7.3
   ATP + Phosphopantetheine ⇌ PPi + Dephospho-CoA  (cytosol)
   Genes: 1590_._349_._peg_._371

6. ATP:dephospho-CoA 3'-phosphotransferase (rxn00100_c), EC 2.7.1.24
   ATP + Dephospho-CoA → ADP + CoA + H+  (cytosol)
   Genes: 1590_._349_._peg_._271

7. ATP:pantothenate 4'-phosphotransferase (rxn02128_c), EC 2.7.1.33, 2.7.1.34
   ATP + Pantetheine ⇌ ADP + H+ + Phosphopantetheine  (cytosol)
   Genes: 1590_._349_._peg_._2617

8. (R)-4'-Phosphopantothenate:L-cysteine ligase (rxn12512_c), EC 6.3.2.5, 6.3.2.51
   ATP + L-Cysteine + 4-phosphopantothenate → PPi + AMP + 2 H+ + (R)-4'-Phosphopantothenoyl-L-cysteine  (cytosol)
   Genes: 1590_._349_._peg_._178

9. (R)-Pantoate:NADP+ 2-oxidoreductase (rxn01790_c), EC 1.1.1.169
   NADP + Pantoate ⇌ NADPH + H+ + 2-Dehydropantoate  (cytosol)
   Genes: (1590_._349_._peg_._1254 or 1590_._349_._peg_._2786 or 1590_._349_._peg_._3060) or (1590_._349_._peg_._1254 or 1590_._349_._peg_._2786 or 1590_._349_._peg_._3060)

10. 5,10-Methylenetetrahydrofolate:3-methyl-2-oxobutanoate hydroxymethyltransferase (rxn00912_c), EC 2.1.2.11
   H2O + 3-Methyl-2-oxobutanoate + 5-10-Methylenetetrahydrofolate ⇌ Tetrahydrofolate + 2-Dehydropantoate  (cytosol)
   Genes: 1590_._349_._peg_._1315

11. CoA:apo-[acyl-carrier-protein] pantetheinephosphotransferase (rxn06023_c), EC 2.7.8.-, 2.7.8.7
   CoA + apo-ACP → Adenosine 3-5-bisphosphate + ACP  (cytosol)

Genes: 1590_._349_._peg_._178, 1590_._349_._peg_._271, 1590_._349_._peg_._371, 1590_._349_._peg_._2617, 1590_._349_._peg_._1254, 1590_._349_._peg_._2786, 1590_._349_._peg_._3060, 1590_._349_._peg_._1315